Cardiolipin Biosynthesis CL(16:1(9Z)/22:6(4Z,7Z,10Z,13Z,16Z,19Z)/16:1(9Z)/22:5(4Z,7Z,10Z,13Z,16Z)) (SMP0211704)

Organism: Homo sapiens
Category: Metabolite Pathway / Metabolic

Description
Cardiolipin (CL) is an important component of the inner mitochondrial membrane where it constitutes about 20% of the total lipid composition. It is essential for the optimal function of numerous enzymes that are involved in mitochondrial energy metabolism (Wikipedia). Cardiolipin biosynthesis occurs mainly in the mitochondria, but there also exists an alternative synthesis route for CDP-diacylglycerol that takes place in the endoplasmic reticulum. This second route may supplement this pathway. All membrane-localized enzymes are coloured dark green in the image. First, dihydroxyacetone phosphate (or glycerone phosphate) from glycolysis is used by the cytosolic enzyme glycerol-3-phosphate dehydrogenase [NAD(+)] to synthesize sn-glycerol 3-phosphate. Second, the mitochondrial outer membrane enzyme glycerol-3-phosphate acyltransferase esterifies an acyl-group to the sn-1 position of sn-glycerol 3-phosphate to form 1-acyl-sn-glycerol 3-phosphate (lysophosphatidic acid or LPA). Third, the enzyme 1-acyl-sn-glycerol-3-phosphate acyltransferase converts LPA into phosphatidic acid (PA or 1,2-diacyl-sn-glycerol 3-phosphate) by esterifying an acyl-group to the sn-2 position of the glycerol backbone. PA is then transferred to the inner mitochondrial membrane to continue cardiolipin synthesis. Fourth, magnesium-dependent phosphatidate cytidylyltransferase catalyzes the conversion of PA into CDP-diacylglycerol. Fifth, CDP-diacylglycerol--glycerol-3-phosphate 3-phosphatidyltransferase synthesizes phosphatidylglycerophosphate (PGP). Sixth, phosphatidylglycerophosphatase and protein-tyrosine phosphatase dephosphorylates PGP to form phosphatidylglycerol (PG). Last, cardiolipin synthase catalyzes the synthesis of cardiolipin by transferring a phosphatidyl group from a second CDP-diacylglycerol to PG. It requires a divalent metal cation cofactor.

Reactions among these elements
1. Dihydroxyacetone phosphate + NADH => Glycerol 3-phosphate + NAD; catalyst: Glycerol-3-phosphate dehydrogenase [NAD(+)], cytoplasmic (GPD1)
2. LysoPA(16:1(9Z)/0:0) + Docosahexaenoyl-CoA => PA(16:1(9Z)/22:6(4Z,7Z,10Z,13Z,16Z,19Z)) + Coenzyme A; catalyst: 1-Acyl-sn-glycerol-3-phosphate acyltransferase epsilon (AGPAT5)
3. Cytidine triphosphate + PA(16:1(9Z)/22:6(4Z,7Z,10Z,13Z,16Z,19Z)) => Pyrophosphate + CDP-DG(16:1(9Z)/22:6(4Z,7Z,10Z,13Z,16Z,19Z)); catalyst: Phosphatidate cytidylyltransferase 2 (CDS2)
4. CDP-DG(16:1(9Z)/22:6(4Z,7Z,10Z,13Z,16Z,19Z)) + Glycerol 3-phosphate => PGP(16:1(9Z)/22:6(4Z,7Z,10Z,13Z,16Z,19Z)) + Cytidine monophosphate; catalyst: CDP-diacylglycerol--glycerol-3-phosphate 3-phosphatidyltransferase, mitochondrial (PGS1)

Proteins
Glycerol-3-phosphate dehydrogenase [NAD(+)], cytoplasmic (GPD1, P21695); 1-Acyl-sn-glycerol-3-phosphate acyltransferase epsilon (AGPAT5, Q9NUQ2); Phosphatidate cytidylyltransferase 2 (CDS2, O95674); CDP-diacylglycerol--glycerol-3-phosphate 3-phosphatidyltransferase, mitochondrial (PGS1, Q32NB8); Phosphatidylglycerophosphatase and protein-tyrosine phosphatase 1 (PTPMT1, Q8WUK0); Cardiolipin synthase (CRLS1, Q9UJA2); Glycerol-3-phosphate acyltransferase

Genes in the diagram
GPAM

Metabolites
CDP-DG(16:1(9Z)/22:5(4Z,7Z,10Z,13Z,16Z)); CDP-DG(16:1(9Z)/22:6(4Z,7Z,10Z,13Z,16Z,19Z)); Coenzyme A; Cytidine monophosphate; Cytidine triphosphate; Dihydroxyacetone phosphate; Docosahexaenoyl-CoA; Glycerol 3-phosphate; Hydrogen Ion; LysoPA(16:1(9Z)/0:0); NAD; NADH; PA(16:1(9Z)/22:6(4Z,7Z,10Z,13Z,16Z,19Z)); PG(16:0/16:0); PGP(16:1(9Z)/22:6(4Z,7Z,10Z,13Z,16Z,19Z)); Phosphate; Pyrophosphate; Water

References
PMID 16678169, PMID 21173190, PMID 22409430, PMID 18238778, PMID 24549054, PMID 7772607, PMID 14702039, PMID 17974005